Cardiolipin Biosynthesis CL(10:0/14:0/16:0/28:1(11Z)) (SMP0003298, PW004096)

Organism: Saccharomyces cerevisiae
Category: Metabolite Pathway / Metabolic

Reactions:
1. Hydrogen Ion + Glycerone phosphate + NADPH => NADP + Glycerol 3-phosphate
2. (2E)-Hexadecenoyl-CoA + Glycerol 3-phosphate => Coenzyme A + 1-palmitoylglycerol 3-phosphate; catalyst: Glycerol-3-phosphate O-acyltransferase (GPT2, SCT1)
3. Palmityl-CoA + 1-palmitoylglycerol 3-phosphate => Coenzyme A + PA(10:0/14:0); catalyst: oleoyl-CoA: lysophosphatidate acyltransferase (LOA1, ALE1, TGL4, SLC1, TGL5)
4. Transport: PA(10:0/14:0) [Mitochondrial Outer Membrane] => PA(10:0/14:0) [Inner Membrane]; transporter: Ups1/Mdm35p heterodimer (UPS1, MDM35)
5. Transport: PA(10:0/14:0) [Endoplasmic Reticulum] => PA(10:0/14:0) [Mitochondrial Outer Membrane]; transporter: ERMES COMPLEX (MMM1, MDM12, MDM10, MDM34)
6. PA(10:0/14:0) + Cytidine triphosphate + Hydrogen Ion => CDP-DG(10:0/14:0) + Pyrophosphate; catalyst: Phosphatidate cytidylyltransferase (CDS1, TAM41); EC 2.7.7.41
7. CDP-DG(10:0/14:0) + Glycerol 3-phosphate => Cytidine monophosphate + PGP(16:0/16:0) + Hydrogen Ion; catalyst: CDP-diacylglycerol--glycerol-3-phosphate 3-phosphatidyltransferase (PGS1); EC 2.7.8.5
8. Water + PGP(16:0/16:0) => PG(16:0/16:0) + Phosphate; catalyst: Phosphatidylglycerophosphatase GEP4, mitochondrial (GEP4); EC 3.1.3.27
9. PG(16:0/16:0) + CDP-DG(16:0/28:1(11Z)) => Cytidine monophosphate + Hydrogen Ion + CL(10:0/14:0/16:0/28:1(11Z)); catalyst: Cardiolipin synthase (CMP-forming) (CRD1); EC 2.7.8.41
10. CL(10:0/14:0/16:0/28:1(11Z)) => CL(10:0/14:0/16:0/28:1(11Z)) (the change is not specified)
11. CL(10:0/14:0/16:0/28:1(11Z)) => 1-MLCL(0:0/10:0/14:0/16:0); catalyst: lipase Cldp1 (CENPK1137D_3078)
12. 1-MLCL(0:0/10:0/14:0/16:0) => 2-MLCL(10:0/14:0/16:0/0:0)
13. 2-MLCL(10:0/14:0/16:0/0:0) => 2-MLCL(10:0/14:0/16:0/0:0) (the change is not specified)
14. 2-MLCL(10:0/14:0/16:0/0:0) => CL(10:0/14:0/16:0/28:1(11Z)); catalyst: transacylase Taz1p (CENPK1137D_1833)

Proteins:
Glycerol-3-phosphate O-acyltransferase 2 (GPT2, P36148); Glycerol-3-phosphate O-acyltransferase 1 (SCT1, P32784); acyl-CoA:lyso-phospholipid acyltransferase (ALE1, Q08548); Probable 1-acyl-sn-glycerol-3-phosphate acyltransferase (SLC1, P33333); Lipase 4 (TGL4, P36165); Lysophosphatidic acid:oleoyl-CoA acyltransferase 1 (LOA1, Q06508); Lipase 5 (TGL5, Q12043); CDP-diacylglycerol--glycerol-3-phosphate 3-phosphatidyltransferase (PGS1, P25578); Phosphatidate cytidylyltransferase, mitochondrial (TAM41, P53230); Phosphatidylglycerophosphatase GEP4, mitochondrial (GEP4, P38812); Protein UPS1, mitochondrial (UPS1, Q05776); Mitochondrial distribution and morphology protein 34 (MDM34, P53083); Phosphatidate cytidylyltransferase (CDS1, P38221); Mitochondrial distribution and morphology protein 35 (MDM35, O60200); Maintenance of mitochondrial morphology protein 1 (MMM1, P41800); Mitochondrial distribution and morphology protein 10 (MDM10, P18409); Mitochondrial distribution and morphology protein 12 (MDM12, Q92328); Cardiolipin synthase (CMP-forming) (CRD1, Q07560); lipase Cldp1 (CENPK1137D_3078, N1P9W4); transacylase Taz1p (CENPK1137D_1833, N1NWI7)

Metabolites:
(2E)-Hexadecenoyl-CoA; 1-MLCL(0:0/10:0/14:0/16:0); 1-palmitoylglycerol 3-phosphate; 2-MLCL(10:0/14:0/16:0/0:0); CDP-DG(10:0/14:0); CDP-DG(16:0/28:1(11Z)); CL(10:0/14:0/16:0/28:1(11Z)); Coenzyme A; Cytidine monophosphate; Cytidine triphosphate; Glycerol 3-phosphate; Glycerone phosphate; Hydrogen Ion; NADP; NADPH; PA(10:0/14:0); PG(16:0/16:0); PGP(16:0/16:0); Palmityl-CoA; Phosphate; Pyrophosphate; Water

Summary:
The biosynthesis of cardiolipin (CL) begins in the endoplasmic reticulum. Glycerone phosphate interacts with an NADPH resulting in the release of NADP and glycerol 3-phosphate. Glycerol 3-phosphate reacts with glycerol-3-phosphate O-acyltransferase resulting in the release of 1-acyl-sn-glycerol 3-phosphate (lysophosphatidic acid or LysoPA). The resulting compound reacts with an acyl-CoA via lysophosphatidate acyltransferase, resulting in the release of a phosphatidic acid (PA or 1,2-diacyl-sn-glycerol 3-phosphate). Phosphatidic acid is transported to the mitochondrial outer membrane. Once in, it gets transported into the mitochondrial inner membrane. The phosphatidic acid reacts with cytidine triphosphate through a phosphatidate cytidyltransferase resulting in the release of a CDP-diacylglycerol (CDP-DG). The resulting compound reacts with a glycerol 3-phosphate through a CDP-diacylglycerol-glycerol-3-phosphate 3-phosphatidyltransferase resulting in the release of cytidine monophosphate and phosphatidylglycerophosphate (PGP). PGP reacts with phosphatidylglycerophosphatase GEP4 resulting in the release of phosphatidylglycerol (PG). PG reacts with a CDP-DG through a cardiolipin synthase resulting in the release of CL and cytidine monophosphate. Cardiolipin remodelling begins with the removal of an acyl chain to form 1-monolysocardiolipin (1-MLCL) via the lipase Cld1p. This is followed by the enzyme Taz1p transferring an acyl chain from a phospholipid (e.g. phosphatidylcholine) to reform cardiolipin.

References:
PMID 8196651, PMID 7961476, PMID 15210723, PMID 7476212, PMID 8789261, PMID 9169874, PMID 11544256, PMID 8196765, PMID 24374639, PMID 7608137, PMID 1332308, PMID 8972579, PMID 8203164